Pathway: Two-component system - Sphingopyxis sp. YF1
KEGG pathway spyf02020
Organism: Sphingopyxis sp. YF1 (Prokaryotes > Bacteria > Alphaproteobacteria > Sphingopyxis)
Projected from a reference pathway through KEGG orthologs, so not all of it need apply to this organism.
Class: Environmental Information Processing > Signal transduction

[Interactions and regulation (reference wiring, genes placed by orthology)]
  Orthophosphate is linked to EAO27_05185 [phoR] (relation type not given).
  EAO27_05185 [phoR] activates phoB by phosphorylation.
  phoB induces expression of EAO27_14865 [ALP].
  Potassium cation is linked to EAO27_06730 [envZ] (relation type not given).
  EAO27_06730 [envZ] activates EAO27_14515 [ompR] by phosphorylation.
  Potassium cation activates EAO27_14765 [kdpD].
  EAO27_14765 [kdpD] activates EAO27_14760 [kdpE] by phosphorylation.
  EAO27_14760 [kdpE] induces expression of kdpA, kdpB and kdpC.
  EAO27_15665 [chvG] activates EAO27_15660 [chvI] by phosphorylation.

[Genes]
  EAO27_05185: two-component sensor histidine kinase [K07636; EC 2.7.13.3]
  phoB (EAO27_06515): (GenBank) phosphate regulon transcriptional regulatory protein PhoB [K07657]
  EAO27_14865: alkaline phosphatase [K01077; EC 3.1.3.1]
  EAO27_05040: alkaline phosphatase [K01113; EC 3.1.3.1]
  [EC:3.1.3.1]
  EAO27_14950: alkaline phosphatase [K01113; EC 3.1.3.1]
  EAO27_20365: alkaline phosphatase [K01113; EC 3.1.3.1]
  EAO27_06540: phosphate ABC transporter substrate-binding protein [K02040]
  EAO27_20370: phosphatase PAP2 family protein [K09474; EC 3.1.3.2]
  EAO27_06730: HAMP domain-containing protein [K07638; EC 2.7.13.3]
  EAO27_14515: DNA-binding response regulator [K07659]
  EAO27_16745: PDZ domain-containing protein [K04771; EC 3.4.21.107]
  EAO27_10620: flagellin FliC [K02406]
  EAO27_10805: FliA/WhiG family RNA polymerase sigma factor [K02405]
  motA (EAO27_10720): (GenBank) flagellar motor stator protein MotA [K02556]
  EAO27_14765: sensor histidine kinase KdpD [K07646; EC 2.7.13.3]
  EAO27_14760: DNA-binding response regulator [K07667]
  kdpA (EAO27_14780): (GenBank) potassium-transporting ATPase subunit KdpA [K01546]
  kdpB (EAO27_14775): (GenBank) K(+)-transporting ATPase subunit [K01547; EC 7.2.2.6]
  kdpC (EAO27_14770): (GenBank) potassium-transporting ATPase subunit KdpC [K01548]
  EAO27_01880: heme
  dnaA (EAO27_00005): (GenBank) chromosomal replication initiator protein DnaA [K02313]
  mprF (EAO27_05985): (GenBank) bifunctional lysylphosphatidylglycerol flippase/synthetase MprF [K14205; EC 2.3.2.3]
  EAO27_15665: HAMP domain-containing protein [K14980; EC 2.7.13.3]
  EAO27_15660: DNA-binding response regulator [K14981]
  EAO27_07130: CoA ester lyase [K01644; EC 4.1.3.34]
  EAO27_06590: DNA-binding response regulator [K08083]
  EAO27_16030: DNA-binding response regulator [K27883]
  EAO27_02125: class
